One subsystem of AGORA2 Staphylococcus aureus subsp aureus MSSA476, a genome-scale metabolic model of Staphylococcus aureus subsp aureus MSSA476, version 2.01: 74 reactions and 31 genes.

- N-Acetyl-beta-D-mannosaminyl-1,4-N-acetyl-D- glucosaminyldiphosphoundecaprenol + 45 CDPglycerol <-> 45 CMP + 45 proton + Prenol-45n teichoic acid in the cytosol. CDP-glycerol polyglycerophosphate glycerophosphotransferase, encoded by SAS_RS03245 and unknown gene.
- 45 D-alanine + 45 ATP + Prenol-45n teichoic acid -> 45 AMP + 45 Water + 45 Diphosphate + Prenol-45n teichoic acid-alanine substituted in the cytosol. D-alanine-polyphosphoribitol ligase, encoded by SAS_RS04300 and SAS_RS04310 and SAS_RS04305 and SAS_RS04315.
- Peptidoglycan polymer (n-1 subunits) + Prenol-45n teichoic acid-alanine substituted <-> glycerol teichoic acid (n=45), linked, D-ala substituted + Undecaprenyl phosphate in the cytosol. Teichoic acid D-alanine substituted export, encoded by (SAS_RS09740 or SAS_RS03235) and (SAS_RS09735 or SAS_RS03240).
- UDP-N-acetyl-alpha-D-glucosamine(2-) + Undecaprenyl phosphate -> UMP + Undecaprenyl diphospho N-acetyl-glucosamine in the cytosol. UDP-N-acetylglucosamine:undecaprenylphosphate N-acetylglucosamine -1-phosphate transferase (EC 2.7.8.33), encoded by SAS_RS03830.
- Water + 30 UDP-N-acetyl-D-galactosamine(2-) + 30 UDPglucose <-> minor teichoic acid (acetylgalactosamine glucose phosphate, n=30) + 30 UDP + 30 UMP in the cytosol. Minor teichoic acid synthesis (n=30), no gene assigned.
- 45 UDP-N-acetyl-D-galactosamine(2-) + 45 UDP-D-glucuronate <-> 45 proton + teichuronic acid (GlcA + GalNac, 45 repeating unit) + 45 UDP + 45 UMP in the cytosol. teichuronic acid n=45 unlinked GalNAc-GlcA repeated, encoded by SAS_RS00530 and unknown genes.
- UDP-N-acetylmuramoyl-L-alanyl-gamma-D-glutamyl-L-lysyl-D-alanyl-D-alanine + Undecaprenyl phosphate -> Undecaprenyl-diphospho-N-acetylmuramoyl-L-alanyl-gamma-D-glutamyl-L-lysyl-D-alanyl-D-alanine + UMP in the cytosol. phospho-N-acetylmuramoyl-pentapeptide-transferase (gamma-glutamate) (EC 2.7.8.13), encoded by SAS_RS05935.
- Undecaprenyl-diphospho-N-acetylmuramoyl-L-alanyl-gamma-D-glutamyl-L-lysyl-D-alanyl-D-alanine + UDP-N-acetyl-alpha-D-glucosamine(2-) -> proton + Undecaprenyl-diphospho-N-acetylmuramoyl-(N-acetylglucosamine)-L-alanyl-gamma-D-glutamyl-L-lysyl-D-alanyl-D-alanine + UDP in the cytosol. UDP-N-acetylglucosamine-N-acetylmuramyl-(pentapeptide)pyrophosphoryl-undecaprenol N-acetylglucosamine transferase (EC 2.4.1.227), encoded by SAS_RS07210.
- ATP + Ammonium + Undecaprenyl-diphospho-N-acetylmuramoyl-(N-acetylglucosamine)-L-alanyl-gamma-D-glutamyl-L-lysyl-D-alanyl-D-alanine -> ADP + proton + hydrogenphosphate + Undecaprenyl-diphospho-N-acetylmuramoyl-(N-acetylglucosamine)-L-alanyl-D-isoglutaminyl-L-lysyl-D-alanyl-D-alanine in the cytosol. glutamine synthetase (uaaGgla) (EC 6.3.1.2), encoded by SAS_RS06585.
- Undecaprenyl phosphate + UDP-N-acetylmuramoyl-L-alanyl-D-glutamyl-meso-2,6-diaminopimeloyl-D-alanyl-D-alanine -> Undecaprenyl-diphospho-N-acetylmuramoyl-L-alanyl-D-glutamyl-meso-2,6-diaminopimeloyl-D-alanyl-D-alanine + UMP in the cytosol. phospho-N-acetylmuramoyl-pentapeptide-transferase (meso-2,6-diaminopimelate) (EC 2.7.8.13), encoded by SAS_RS05935.
- UDP-N-acetyl-alpha-D-glucosamine(2-) + Undecaprenyl-diphospho-N-acetylmuramoyl-L-alanyl-D-glutamyl-meso-2,6-diaminopimeloyl-D-alanyl-D-alanine -> proton + Undecaprenyl-diphospho-N-acetylmuramoyl-(N-acetylglucosamine)-L-ala-D-glu-meso-2,6-diaminopimeloyl-D-ala-D-ala + UDP in the cytosol. UDP-N-acetylglucosamine-N-acetylmuramyl-(pentapeptide)pyrophosphoryl-undecaprenol N-acetylglucosamine transferase (EC 2.4.1.227), encoded by SAS_RS07210.
- ATP + Ammonium + Undecaprenyl-diphospho-N-acetylmuramoyl-(N-acetylglucosamine)-L-ala-D-glu-meso-2,6-diaminopimeloyl-D-ala-D-ala -> ADP + proton + hydrogenphosphate + Undecaprenyl-diphospho-N-acetylmuramoyl-(N-acetylglucosamine)-L-alanyl-D-glutaminyl-meso-2,6-diaminopimeloyl-D-alanyl-D-alanine in the cytosol. glutamine synthetase (uaagmda) (EC 6.3.1.2), encoded by SAS_RS06585.
- Peptidoglycan polymer (n-1 subunits) + proton + Undecaprenyl-diphospho-N-acetylmuramoyl-(N-acetylglucosamine)-L-ala-D-glu-meso-2,6-diaminopimeloyl-D-ala-D-ala -> Peptidoglycan polymer (n subunits) + Carbon dioxide + Undecaprenyl diphosphate in the cytosol. Peptidoglycan subunit synthesis, encoded by SAS_RS07395 or SAS_RS08810.
- Water + Undecaprenyl diphosphate -> proton + hydrogenphosphate + Undecaprenyl phosphate in the cytosol. undecaprenyl-diphosphatase (EC 3.6.1.27), encoded by SAS_RS03480.
- Peptidoglycan polymer (n-1 subunits) + Prenol-45n teichoic acid-glucose substituted <-> glycerol teichoic acid (n=45), linked, glucose substituted + Undecaprenyl phosphate in the cytosol. Teichoic acid glucose substituted export, encoded by (SAS_RS09740 or SAS_RS03235) and (SAS_RS03240 or SAS_RS09735).
- Peptidoglycan polymer (n-1 subunits) + Prenol-45n teichoic acid <-> glycerol teichoic acid (n=45), linked, unsubstituted + Undecaprenyl phosphate in the cytosol. Teichoic acid unsubstituted export, encoded by (SAS_RS09740 or SAS_RS03235) and (SAS_RS09735 or SAS_RS03240).
- Prenol-45n teichoic acid + 45 UDPglucose <-> 45 proton + Prenol-45n teichoic acid-glucose substituted + 45 UDP in the cytosol. Polyglycerol-phosphate alpha-glucosyltransferase, encoded by SAS_RS02825 or SAS_RS02830 or SAS_RS05140.
- Acetyl-CoA + D-Glucosamine 1-phosphate -> N-Acetyl-D-glucosamine 1-phosphate + Coenzyme A + proton in the cytosol. glucosamine-1-phosphate N-acetyltransferase (EC 2.3.1.157), encoded by 282459.5.477_5_4.peg.
- ATP + Ammonium + Undecaprenyl-diphospho-N-acetylmuramoyl-(N-acetylglucosamine)-L-alanyl-D-glutamyl-L-lysyl-D-alanyl-D-alanine -> ADP + proton + hydrogenphosphate + Undecaprenyl-diphospho-N-acetylmuramoyl-(N-acetylglucosamine)-L-alanyl-D-glutaminyl-L-lysyl-D-alanyl-D-alanine in the cytosol. glutamine synthetase (uaaAgld) (EC 6.3.1.2), encoded by SAS_RS06585.
- Glycerol 3-phosphate + fa6coa,Iso-C16:0 CoA Isohexadecanoyl-CoA <-> 1-hexadecanoyl-sn-glycerol 3-phosphate + Coenzyme A in the cytosol. Hexadecanoyl(palmitoyl)-glycerol-3-phosphate O-acyltransferase, encoded by SAS_RS06170 and SAS_RS06855.
- 1,2-Diisoheptadecanoyl-sn-glycerol + UDPglucose <-> proton + Monoglucosyl-1,2 diisoheptadecanoylglycerol + UDP in the cytosol. isoheptadecanoyl-UDP-glucosyltransferase (monoglucosyl), encoded by SAS_RS04715.
- Monoglucosyl-1,2 diisoheptadecanoylglycerol + UDPglucose <-> Diglucosyl-1,2 diisoheptadecanoylglycerol + proton + UDP in the cytosol. isoheptadecanoyl-UDP-glucosyltransferase (diglucosyl), encoded by SAS_RS04715.
- 24 CDPglycerol + Diglucosyl-1,2 diisoheptadecanoylglycerol <-> 24 CMP + 24 proton + Isoheptadecanoyllipoteichoic acid (n=24), linked, unsubstituted in the cytosol. isoheptadecanoyl-lipoteichoic acid synthesis (n=24), linked, unsubstituted (EC 2.7.8.12), no gene assigned.
- Isoheptadecanoyllipoteichoic acid (n=24), linked, unsubstituted + 24 UDPglucose <-> 24 proton + Isoheptadecanoyllipoteichoic acid (n=24), linked, glucose substituted + 24 UDP in the cytosol. Isoheptadecanoyl-lipoteichoic acid synthesis n=24 linked glucose substituted, encoded by SAS_RS02825 or SAS_RS02830 or SAS_RS05140.
- 24 D-alanine + 24 ATP + Isoheptadecanoyllipoteichoic acid (n=24), linked, unsubstituted -> 24 AMP + 24 Water + Isoheptadecanoyllipoteichoic acid (n=24), linked, D-alanine substituted + 24 Diphosphate in the cytosol. Isoheptadecanoyl-lipoteichoic acid synthesis n=24 unlinked D-alanine substituted, encoded by SAS_RS04315.
- Isoheptadecanoyllipoteichoic acid (n=24), linked, unsubstituted + 24 UDP-N-acetyl-alpha-D-glucosamine(2-) <-> 24 proton + Isoheptadecanoyllipoteichoic acid (n=24), linked, N-acetyl-D-glucosamine + 24 UDP in the cytosol. isoheptadecanoyl-lipoteichoic acid synthesis (n=24), linked, N-acetylglucosamine substituted (EC 2.7.8.-), encoded by SAS_RS03830.
- 1,2-Diisopentadecanoyl-sn-glycerol + UDPglucose <-> proton + Monoglucosyl-1,2 diisopentadecanoylglycerol + UDP in the cytosol. isopentadecanoyl-UDP-glucosyltransferase (monoglucosyl), encoded by SAS_RS04715.
- Monoglucosyl-1,2 diisopentadecanoylglycerol + UDPglucose <-> Diglucosyl-1,2 diisopentadecanoylglycerol + proton + UDP in the cytosol. isopentadecanoyl-UDP-glucosyltransferase (diglucosyl), encoded by SAS_RS04715.
- 1,2-Diisotetradecanoyl-sn-glycerol + UDPglucose <-> proton + Monoglucosyl-1,2 diisotetradecanoylglycerol + UDP in the cytosol. isotetradecanoyl-UDP-glucosyltransferase (monoglucosyl), encoded by SAS_RS04715.
- Monoglucosyl-1,2 diisotetradecanoylglycerol + UDPglucose <-> Diglucosyl-1,2 diisotetradecanoylglycerol + proton + UDP in the cytosol. isotetradecanoyl-UDP-glucosyltransferase (diglucosyl), encoded by SAS_RS04715.
- 1,2-Diisohexadecanoyl-sn-glycerol + UDPglucose <-> proton + Monoglucosyl-1,2 diisohexadecanoylglycerol + UDP in the cytosol. isohexadecanoyl-UDP-glucosyltransferase (monoglucosyl), encoded by SAS_RS04715.
- Monoglucosyl-1,2 diisohexadecanoylglycerol + UDPglucose <-> Diglucosyl-1,2 diisohexadecanoylglycerol + proton + UDP in the cytosol. isohexadecanoyl-UDP-glucosyltransferase (diglucosyl), encoded by SAS_RS04715.
- 1,2-Diacyl-sn-glycerol (ditetradecanoyl, n-C14:0) + UDPglucose <-> proton + Monoglucosyl-1,2 dimyristoylglycerol + UDP in the cytosol. Myristoyl-UDP-glucosyltransferase monoglucosyl, encoded by SAS_RS04715.
- Monoglucosyl-1,2 dimyristoylglycerol + UDPglucose <-> Diglucosyl-1,2 dimyristoylglycerol + proton + UDP in the cytosol. Myristoyl-UDP-glucosyltransferase diglucosyl, encoded by SAS_RS04715.
- D-Glucosamine 1-phosphate <-> D-Glucosamine 6-phosphate in the cytosol. phosphoglucosamine mutase (EC 5.4.2.10), encoded by 282459.5.2145_3.peg or 282459.5.2472_3.peg.
- 1,2-Diacyl-sn-glycerol (dihexadecanoyl, n-C16:0) + UDPglucose <-> proton + Monoglucosyl-1,2 dipalmitoylglycerol + UDP in the cytosol. Palmitoyl-UDP-glucosyltransferase monoglucosyl, encoded by SAS_RS04715.
- Monoglucosyl-1,2 dipalmitoylglycerol + UDPglucose <-> Diglucosyl-1,2 dipalmitoylglycerol + proton + UDP in the cytosol. Palmitoyl-UDP-glucosyltransferase diglucosyl, encoded by SAS_RS04715.
- Glycerol 3-phosphate + Stearoyl-CoA (n-C18:0CoA) -> 1-octadecanoyl-sn-glycerol 3-phosphate + Coenzyme A in the cytosol. Stearoyl-glycerol-3-phosphate O-acyltransferase, encoded by SAS_RS06170 and SAS_RS06855.
- 1,2-Diacyl-sn-glycerol (dioctadecanoyl, n-C18:0) + UDPglucose -> proton + Monoglucosyl-1,2 distearoylglycerol + UDP in the cytosol. Stearoyl-UDP-glucosyltransferase monoglucosyl, encoded by SAS_RS04715.
- Monoglucosyl-1,2 distearoylglycerol + UDPglucose -> Diglucosyl-1,2 distearoylglycerol + proton + UDP in the cytosol. Stearoyl-UDP-glucosyltransferase diglucosyl, encoded by SAS_RS04715.
- 24 CDPglycerol + Diglucosyl-1,2 distearoylglycerol <-> 24 CMP + 24 proton + Stearoyllipoteichoic acid (n=24), linked, unsubstituted in the cytosol. stearoyl-lipoteichoic acid synthesis (n=24), linked, unsubstituted (EC 2.7.8.12), no gene assigned.
- Stearoyllipoteichoic acid (n=24), linked, unsubstituted + 24 UDPglucose <-> 24 proton + Stearoyllipoteichoic acid (n=24), linked, glucose substituted + 24 UDP in the cytosol. Stearoyl-lipoteichoic acsd synthesis n=24 linked glucose substituted, encoded by SAS_RS02825 or SAS_RS02830 or SAS_RS05140.
- 24 D-alanine + 24 ATP + Stearoyllipoteichoic acid (n=24), linked, unsubstituted -> 24 AMP + 24 Water + 24 Diphosphate + Stearoyllipoteichoic acid (n=24), linked, D-alanine substituted in the cytosol. Stearoyl-lipoteichoic acid synthesis n=24 unlinked D-alanine substituted, encoded by SAS_RS04315.
- Stearoyllipoteichoic acid (n=24), linked, unsubstituted + 24 UDP-N-acetyl-alpha-D-glucosamine(2-) <-> 24 proton + Stearoyllipoteichoic acid (n=24), linked, N-acetyl-D-glucosamine + 24 UDP in the cytosol. stearoyl-lipoteichoic acid synthesis (n=24), linked, N-acetylglucosamine substituted (EC 2.7.8.-), encoded by SAS_RS03830.
- Glycerol 3-phosphate + Tetradecanoyl-CoA (n-C14:0CoA) <-> 1-tetradecanoyl-sn-glycerol 3-phosphate + Coenzyme A in the cytosol. Tetradecanoyl-CoA(myristoyl)-glycerol-3-phosphate O-acyltransferase, encoded by SAS_RS06170 and SAS_RS06855.
- 24 CDPglycerol + Diglucosyl-1,2 dianteisoheptadecanoylglycerol <-> Anteisoheptadecanoyllipoteichoic acid (n=24), linked, unsubstituted + 24 CMP + 24 proton in the cytosol. anteisoheptadecanoyl-lipoteichoic acid synthesis (n=24), linked, unsubstituted (EC 2.7.8.12), no gene assigned.
- Anteisoheptadecanoyllipoteichoic acid (n=24), linked, unsubstituted + 24 UDPglucose <-> Anteisoheptadecanoyllipoteichoic acid (n=24), linked, glucose substituted + 24 proton + 24 UDP in the cytosol. Anteisoheptadecanoyl-lipoteichoic acid synthesis n=24 linked glucose substituted, encoded by SAS_RS05140 or SAS_RS02825 or SAS_RS02830.
- Anteisoheptadecanoyllipoteichoic acid (n=24), linked, unsubstituted + 24 D-alanine + 24 ATP -> Anteisoheptadecanoyllipoteichoic acid (n=24), linked, D-alanine substituted + 24 AMP + 24 Water + 24 Diphosphate in the cytosol. Anteisoheptadecanoyl-lipoteichoic acid synthesis n=24 unlinked D-alanine substituted, encoded by SAS_RS04315.
- Anteisoheptadecanoyllipoteichoic acid (n=24), linked, unsubstituted + 24 UDP-N-acetyl-alpha-D-glucosamine(2-) <-> Anteisoheptadecanoyllipoteichoic acid (n=24), linked, N-acetyl-D-glucosamine + 24 proton + 24 UDP in the cytosol. anteisoheptadecanoyl-lipoteichoic acid synthesis (n=24), linked, N-acetylglucosamine substituted (EC 2.7.8.-), encoded by SAS_RS03830.
- Myristoyllipoteichoic acid (n=24), linked, unsubstituted + 24 UDPglucose <-> 24 proton + Myristoyllipoteichoic acid (n=24), linked, glucose substituted + 24 UDP in the cytosol. Myristoyl-lipoteichoic acid synthesis n=24 linked glucose substituted, encoded by SAS_RS02825 or SAS_RS02830 or SAS_RS05140.
- Palmitoyllipoteichoic acid (n=24), linked, unsubstituted + 24 UDPglucose <-> 24 proton + Palmitoyllipoteichoic acid (n=24), linked, glucose substituted + 24 UDP in the cytosol. Palmitoyl-lipoteichoic acid synthesis n=24 linked glucose substituted, encoded by SAS_RS05140 or SAS_RS02830 or SAS_RS02825.
- Anteisopentadecanoyllipoteichoic acid (n=24), linked, unsubstituted + 24 UDPglucose <-> Anteisopentadecanoyllipoteichoic acid (n=24), linked, glucose substituted + 24 proton + 24 UDP in the cytosol. Anteisopentadecanoyl-lipoteichoic acid synthesis n=24 linked glucose substituted, encoded by SAS_RS02825 or SAS_RS02830 or SAS_RS05140.
- Isotetradecanoyllipoteichoic acid (n=24), linked, unsubstituted + 24 UDPglucose <-> 24 proton + Isotetradecanoyllipoteichoic acid (n=24), linked, glucose substituted + 24 UDP in the cytosol. Isotetradecanoyl-lipoteichoic acid synthesis n=24 linked glucose substituted, encoded by SAS_RS02825 or SAS_RS02830 or SAS_RS05140.
- Isopentadecanoyllipoteichoic acid (n=24), linked, unsubstituted + 24 UDPglucose <-> 24 proton + Isopentadecanoyllipoteichoic acid (n=24), linked, glucose substituted + 24 UDP in the cytosol. Isopentadecanoyl-lipoteichoic acid synthesis n=24 linked glucose substituted, encoded by SAS_RS05140 or SAS_RS02830 or SAS_RS02825.
- Isohexadecanoyllipoteichoic acid (n=24), linked, unsubstituted + 24 UDPglucose <-> 24 proton + Isohexadecanoyllipoteichoic acid (n=24), linked, glucose substituted + 24 UDP in the cytosol. Isohexadecanoyl-lipoteichoic acid synthesis n=24 linked glucose substituted, encoded by SAS_RS02830 or SAS_RS02825 or SAS_RS05140.
- 24 D-alanine + 24 ATP + Myristoyllipoteichoic acid (n=24), linked, unsubstituted -> 24 AMP + 24 Water + Myristoyllipoteichoic acid (n=24), linked, D-alanine substituted + 24 Diphosphate in the cytosol. Myristoyl-lipoteichoic acid synthesis n=24 unlinked D-alanine substituted, encoded by SAS_RS04315.
- 24 D-alanine + 24 ATP + Palmitoyllipoteichoic acid (n=24), linked, unsubstituted -> 24 AMP + 24 Water + Palmitoyllipoteichoic acid (n=24), linked, D-alanine substituted + 24 Diphosphate in the cytosol. Palmitoyl-lipoteichoic acid synthesis n=24 unlinked D-alanine substituted, encoded by SAS_RS04315.
- Anteisopentadecanoyllipoteichoic acid (n=24), linked, unsubstituted + 24 D-alanine + 24 ATP -> Anteisopentadecanoyllipoteichoic acid (n=24), linked, D-alanine substituted + 24 AMP + 24 Water + 24 Diphosphate in the cytosol. Anteisopentadecanoyl-lipoteichoic acid synthesis n=24 unlinked D-alanine substituted, encoded by SAS_RS04315.
- 24 D-alanine + 24 ATP + Isotetradecanoyllipoteichoic acid (n=24), linked, unsubstituted -> 24 AMP + 24 Water + Isotetradecanoyllipoteichoic acid (n=24), linked, D-alanine substituted + 24 Diphosphate in the cytosol. Isotetradecanoyl-lipoteichoic acid synthesis n=24 unlinked D-alanine substituted, encoded by SAS_RS04315.
- 24 D-alanine + 24 ATP + Isopentadecanoyllipoteichoic acid (n=24), linked, unsubstituted -> 24 AMP + 24 Water + Isopentadecanoyllipoteichoic acid (n=24), linked, D-alanine substituted + 24 Diphosphate in the cytosol. Isopentadecanoyl-lipoteichoic acid synthesis n=24 unlinked D-alanine substituted, encoded by SAS_RS04315.
- 24 D-alanine + 24 ATP + Isohexadecanoyllipoteichoic acid (n=24), linked, unsubstituted -> 24 AMP + 24 Water + Isohexadecanoyllipoteichoic acid (n=24), linked, D-alanine substituted + 24 Diphosphate in the cytosol. Isohexadecanoyl-lipoteichoic acid synthesis n=24 unlinked D-alanine substituted, encoded by SAS_RS04315.
- Myristoyllipoteichoic acid (n=24), linked, unsubstituted + 24 UDP-N-acetyl-alpha-D-glucosamine(2-) <-> 24 proton + Myristoyllipoteichoic acid (n=24), linked, N-acetyl-D-glucosamine + 24 UDP in the cytosol. myristoyl-lipoteichoic acid synthesis (n=24), linked, N-acetylglucosamine substituted (EC 2.7.8.-), encoded by SAS_RS03830.
- Palmitoyllipoteichoic acid (n=24), linked, unsubstituted + 24 UDP-N-acetyl-alpha-D-glucosamine(2-) <-> 24 proton + Palmitoyllipoteichoic acid (n=24), linked, N-acetyl-D-glucosamine + 24 UDP in the cytosol. palmitoyl-lipoteichoic acid synthesis (n=24), linked, N-acetylglucosamine substituted (EC 2.7.8.-), encoded by SAS_RS03830.
- Anteisopentadecanoyllipoteichoic acid (n=24), linked, unsubstituted + 24 UDP-N-acetyl-alpha-D-glucosamine(2-) <-> Anteisopentadecanoyllipoteichoic acid (n=24), linked, N-acetyl-D-glucosamine + 24 proton + 24 UDP in the cytosol. anteisopentadecanoyl-lipoteichoic acid synthesis (n=24), linked, N-acetylglucosamine substituted (EC 2.7.8.-), encoded by SAS_RS03830.
- Isotetradecanoyllipoteichoic acid (n=24), linked, unsubstituted + 24 UDP-N-acetyl-alpha-D-glucosamine(2-) <-> 24 proton + Isotetradecanoyllipoteichoic acid (n=24), linked, N-acetyl-D-glucosamine + 24 UDP in the cytosol. isotetradecanoyl-lipoteichoic acid synthesis (n=24), linked, N-acetylglucosamine substituted (EC 2.7.8.-), encoded by SAS_RS03830.
- Isopentadecanoyllipoteichoic acid (n=24), linked, unsubstituted + 24 UDP-N-acetyl-alpha-D-glucosamine(2-) <-> 24 proton + Isopentadecanoyllipoteichoic acid (n=24), linked, N-acetyl-D-glucosamine + 24 UDP in the cytosol. isopentadecanoyl-lipoteichoic acid synthesis (n=24), linked, N-acetylglucosamine substituted (EC 2.7.8.-), encoded by SAS_RS03830.
- Isohexadecanoyllipoteichoic acid (n=24), linked, unsubstituted + 24 UDP-N-acetyl-alpha-D-glucosamine(2-) <-> 24 proton + Isohexadecanoyllipoteichoic acid (n=24), linked, N-acetyl-D-glucosamine + 24 UDP in the cytosol. isohexadecanoyl-lipoteichoic acid synthesis (n=24), linked, N-acetylglucosamine substituted (EC 2.7.8.-), encoded by SAS_RS03830.
- proton + Nicotinamide adenine dinucleotide phosphate - reduced + UDP-N-acetyl-3-O-(1-carboxyvinyl)-D-glucosamine -> Nicotinamide adenine dinucleotide phosphate + UDP-N-acetylmuramate in the cytosol. UDP-N-acetylenolpyruvoylglucosamine reductase (EC 1.1.1.158), encoded by SAS_RS03785.
- L-alanine + ATP + UDP-N-acetylmuramate -> ADP + proton + hydrogenphosphate + UDP-N-acetylmuramoyl-L-alanine in the cytosol. UDP-N-acetylmuramoyl-L-alanine synthetase (EC 6.3.2.8), encoded by SAS_RS08880.
- ATP + D-Glutamate + UDP-N-acetylmuramoyl-L-alanine -> ADP + proton + hydrogenphosphate + UDP-N-acetylmuramoyl-L-alanyl-D-glutamate in the cytosol. UDP-N-acetylmuramoyl-L-alanyl-D-glutamate synthetase (EC 6.3.2.9), encoded by SAS_RS05940.
- meso-2,6-Diaminoheptanedioate + ATP + UDP-N-acetylmuramoyl-L-alanyl-D-glutamate -> ADP + proton + hydrogenphosphate + UDP-N-acetylmuramoyl-L-alanyl-D-gamma-glutamyl-meso-2,6-diaminopimelate in the cytosol. UDP-N-acetylmuramoyl-L-alanyl-D-glutamyl-meso-2,6-diaminopimelate synthetase (EC 6.3.2.13), no gene assigned.
- D-Alanyl-D-alanine + ATP + UDP-N-acetylmuramoyl-L-alanyl-D-gamma-glutamyl-meso-2,6-diaminopimelate -> ADP + proton + hydrogenphosphate + UDP-N-acetylmuramoyl-L-alanyl-D-glutamyl-meso-2,6-diaminopimeloyl-D-alanyl-D-alanine in the cytosol. UDP-N-acetylmuramoyl-L-alanyl-D-glutamyl-meso-2,6-diaminopimeloyl-D-alanyl-D-alanine synthetase (EC 6.3.2.15), no gene assigned.
- Farnesyl diphosphate + 8 Isopentenyl diphosphate -> 8 Diphosphate + Undecaprenyl diphosphate in the cytosol. Undecaprenyl diphosphate synthase (EC 2.5.1.31), encoded by SAS_RS06345.
- 2-Octaprenyl-6-methoxy-1,4-benzoquinone + S-Adenosyl-L-methionine -> 2-Octaprenyl-3-methyl-6-methoxy-1,4-benzoquinone + S-Adenosyl-L-homocysteine + proton in the cytosol. URFGTT (EC 2.1.1.-), encoded by 282459.5.1471_13.peg.

Subsystem: Cell wall biosynthesis